# Peptidoglycan biosynthesis - Agrobacterium sp. 13-2099-1-2
KEGG pathway agrz00550
Organism: Agrobacterium sp. 13-2099-1-2 (Prokaryotes > Bacteria > Alphaproteobacteria > Agrobacterium)
Projected from a reference pathway through KEGG orthologs, so not all of it need apply to this organism.
Class: Metabolism > Glycan biosynthesis and metabolism

Reactions
  UDP-N-acetyl-alpha-D-glucosamine => UDP-N-acetyl-3-(1-carboxyvinyl)-D-glucosamine. Phosphoenolpyruvate + UDP-N-acetyl-alpha-D-glucosamine <=> UDP-N-acetyl-3-(1-carboxyvinyl)-D-glucosamine + Orthophosphate (R00660, EC 2.5.1.7). Catalysed by UDP-N-acetylglucosamine 1-carboxyvinyltransferase: murA (A6U84_00850).
  UDP-N-acetyl-3-(1-carboxyvinyl)-D-glucosamine => UDP-N-acetylmuramate. UDP-N-acetylmuramate + NAD+ <=> UDP-N-acetyl-3-(1-carboxyvinyl)-D-glucosamine + NADH + H+ (R03191, EC 1.3.1.98). Catalysed by UDP-N-acetylmuramate dehydrogenase: murB (A6U84_08285).
  UDP-N-acetylmuramate => UDP-N-acetylmuramoyl-L-alanine. ATP + UDP-N-acetylmuramate + L-Alanine <=> ADP + Orthophosphate + UDP-N-acetylmuramoyl-L-alanine (R03193, EC 6.3.2.8). Catalysed by UDP-N-acetylmuramate--alanine ligase: murC (A6U84_08290).
  UDP-N-acetylmuramoyl-L-alanine => UDP-N-acetylmuramoyl-L-alanyl-D-glutamate. ATP + UDP-N-acetylmuramoyl-L-alanine + D-Glutamate <=> ADP + Orthophosphate + UDP-N-acetylmuramoyl-L-alanyl-D-glutamate (R02783, EC 6.3.2.9). Catalysed by UDP-N-acetylmuramoylalanine--D-glutamate ligase: murD (A6U84_08305).
  UDP-N-acetylmuramoyl-L-alanyl-gamma-D-glutamyl-L-lysine + D-Alanyl-D-alanine => UDPMurNAc(oyl-L-Ala-D-gamma-Glu-L-Lys-D-Ala-D-Ala). ATP + UDP-N-acetylmuramoyl-L-alanyl-gamma-D-glutamyl-L-lysine + D-Alanyl-D-alanine <=> ADP + Orthophosphate + UDPMurNAc(oyl-L-Ala-D-gamma-Glu-L-Lys-D-Ala-D-Ala) (R04573, EC 6.3.2.10). Catalysed by UDP-N-acetylmuramoyl-tripeptide--D-alanyl-D-alanine ligase: A6U84_08315.
  UDPMurNAc(oyl-L-Ala-D-gamma-Glu-L-Lys-D-Ala-D-Ala) + di-trans,poly-cis-Undecaprenyl phosphate => MurAc(oyl-L-Ala-D-gamma-Glu-L-Lys-D-Ala-D-Ala)-diphospho-undecaprenol. UDPMurNAc(oyl-L-Ala-D-gamma-Glu-L-Lys-D-Ala-D-Ala) + di-trans,poly-cis-Undecaprenyl phosphate <=> UMP + MurAc(oyl-L-Ala-D-gamma-Glu-L-Lys-D-Ala-D-Ala)-diphospho-undecaprenol (R05629, EC 2.7.8.13). Catalysed by phospho-N-acetylmuramoyl-pentapeptide-transferase: mraY (A6U84_08310).
  MurAc(oyl-L-Ala-D-gamma-Glu-L-Lys-D-Ala-D-Ala)-diphospho-undecaprenol => Undecaprenyl-diphospho-N-acetylmuramoyl-(N-acetylglucosamine)-L-alanyl-gamma-D-glutamyl-L-lysyl-D-alanyl-D-alanine. MurAc(oyl-L-Ala-D-gamma-Glu-L-Lys-D-Ala-D-Ala)-diphospho-undecaprenol + UDP-N-acetyl-alpha-D-glucosamine <=> Undecaprenyl-diphospho-N-acetylmuramoyl-(N-acetylglucosamine)-L-alanyl-gamma-D-glutamyl-L-lysyl-D-alanyl-D-alanine + UDP (R05662, EC 2.4.1.227). Catalysed by UDP-N-acetylglucosamine--N-acetylmuramyl-(pentapeptide) pyrophosphoryl-undecaprenol N-acetylglucosamine transferase: murG (A6U84_08295).
  UDP-N-acetylmuramoyl-L-alanyl-D-glutamate => UDP-N-acetylmuramoyl-L-alanyl-gamma-D-glutamyl-meso-2,6-diaminopimelate. ATP + UDP-N-acetylmuramoyl-L-alanyl-D-glutamate + meso-2,6-Diaminoheptanedioate <=> ADP + Orthophosphate + UDP-N-acetylmuramoyl-L-alanyl-gamma-D-glutamyl-meso-2,6-diaminopimelate (R02788, EC 6.3.2.13). Catalysed by UDP-N-acetylmuramoyl-L-alanyl-D-glutamate--2,6-diaminopimelate ligase: A6U84_08320.
  UDP-N-acetylmuramoyl-L-alanyl-gamma-D-glutamyl-meso-2,6-diaminopimelate + D-Alanyl-D-alanine => UDP-N-acetylmuramoyl-L-alanyl-D-glutamyl-6-carboxy-L-lysyl-D-alanyl-D-alanine. ATP + UDP-N-acetylmuramoyl-L-alanyl-gamma-D-glutamyl-meso-2,6-diaminopimelate + D-Alanyl-D-alanine <=> ADP + Orthophosphate + UDP-N-acetylmuramoyl-L-alanyl-D-glutamyl-6-carboxy-L-lysyl-D-alanyl-D-alanine (R04617, EC 6.3.2.10). Catalysed by UDP-N-acetylmuramoyl-tripeptide--D-alanyl-D-alanine ligase: A6U84_08315.
  UDP-N-acetylmuramoyl-L-alanyl-D-glutamyl-6-carboxy-L-lysyl-D-alanyl-D-alanine + di-trans,poly-cis-Undecaprenyl phosphate => Undecaprenyl-diphospho-N-acetylmuramoyl-L-alanyl-D-glutamyl-meso-2,6-diaminopimeloyl-D-alanyl-D-alanine. UDP-N-acetylmuramoyl-L-alanyl-D-glutamyl-6-carboxy-L-lysyl-D-alanyl-D-alanine + di-trans,poly-cis-Undecaprenyl phosphate <=> UMP + Undecaprenyl-diphospho-N-acetylmuramoyl-L-alanyl-D-glutamyl-meso-2,6-diaminopimeloyl-D-alanyl-D-alanine (R05630, EC 2.7.8.13). Catalysed by phospho-N-acetylmuramoyl-pentapeptide-transferase: mraY.
  Undecaprenyl-diphospho-N-acetylmuramoyl-L-alanyl-D-glutamyl-meso-2,6-diaminopimeloyl-D-alanyl-D-alanine => Undecaprenyl-diphospho-N-acetylmuramoyl-(N-acetylglucosamine)-L-alanyl-D-glutamyl-meso-2,6-diaminopimeloyl-D-alanyl-D-alanine. Undecaprenyl-diphospho-N-acetylmuramoyl-L-alanyl-D-glutamyl-meso-2,6-diaminopimeloyl-D-alanyl-D-alanine + UDP-N-acetyl-alpha-D-glucosamine <=> Undecaprenyl-diphospho-N-acetylmuramoyl-(N-acetylglucosamine)-L-alanyl-D-glutamyl-meso-2,6-diaminopimeloyl-D-alanyl-D-alanine + UDP (R05032, EC 2.4.1.227). Catalysed by UDP-N-acetylglucosamine--N-acetylmuramyl-(pentapeptide) pyrophosphoryl-undecaprenol N-acetylglucosamine transferase: murG.
  UDP-N-acetyl-3-(1-carboxyvinyl)-D-glucosamine => UDP-N-acetylmuramate. UDP-N-acetylmuramate + NADP+ <=> UDP-N-acetyl-3-(1-carboxyvinyl)-D-glucosamine + NADPH + H+ (R03192, EC 1.3.1.98). Catalysed by UDP-N-acetylmuramate dehydrogenase: murB.
  D-Alanine <=> D-Alanyl-D-alanine. ATP + 2 D-Alanine <=> ADP + Orthophosphate + D-Alanyl-D-alanine (R01150, EC 6.3.2.4). Catalysed by D-alanine-D-alanine ligase: A6U84_08270, A6U84_23870.
  trans,trans-Farnesyl diphosphate => di-trans,poly-cis-Undecaprenyl diphosphate. trans,trans-Farnesyl diphosphate + 8 Isopentenyl diphosphate <=> di-trans,poly-cis-Undecaprenyl diphosphate + 8 Diphosphate (R06447, EC 2.5.1.31). Catalysed by undecaprenyl diphosphate synthase: A6U84_05050.
  di-trans,poly-cis-Undecaprenyl diphosphate => di-trans,poly-cis-Undecaprenyl phosphate. di-trans,poly-cis-Undecaprenyl diphosphate + H2O <=> di-trans,poly-cis-Undecaprenyl phosphate + Orthophosphate (R05627, EC 3.6.1.27). Catalysed by undecaprenyl-diphosphatase: A6U84_03115, A6U84_13385.

Other genes on the map
  mtgA (A6U84_11435): (GenBank) monofunctional biosynthetic peptidoglycan transglycosylase [K03814; EC 2.4.99.28]
  A6U84_02780: penicillin-binding protein [K05366; EC 2.4.99.28, 3.4.16.4]
  A6U84_04860: penicillin-binding protein 1A [K05366; EC 2.4.99.28, 3.4.16.4]
  A6U84_12485: penicillin-binding protein [K05366; EC 2.4.99.28, 3.4.16.4]
  pbpC (A6U84_17135): (GenBank) penicillin-binding protein 1C [K05367; EC 2.4.99.28]
  ftsW (A6U84_08300): (GenBank) putative lipid II flippase FtsW [K03588; EC 2.4.99.28]
  A6U84_03575: penicillin-binding protein 2 [K03587; EC 3.4.16.4]
  A6U84_08325: penicillin-binding protein 2 [K03587; EC 3.4.16.4]
  A6U84_05595: D-alanyl-D-alanine carboxypeptidase [K07258; EC 3.4.16.4]
  A6U84_05635: D-alanyl-D-alanine carboxypeptidase [K07258; EC 3.4.16.4]
  A6U84_09360: D-alanyl-D-alanine carboxypeptidase [K07258; EC 3.4.16.4]
